AGORA2 Fulvimarina pelagi DSM 15513: Sulfur metabolism
Organism: Fulvimarina pelagi DSM 15513
4 reactions and 5 genes.

- ATP + GTP + H2O + sulfate => 5-adenylyl sulfate(2-) + GDP + phosphate + Diphosphate in the cytosol. Sulfate adenyltransferase (EC 2.7.7.4), encoded by AUL26_RS10940 and AUL26_RS10935.
- 3 H2O + Hydrogen sulfide + 3 NADP+ <=> 5 H+ + 3 NADPH + Sulfite in the cytosol. sulfite reductase (NADPH2) (EC 1.8.2.2), encoded by AUL26_RS10955 and unknown gene.
- H2O + Phosphoadenosine phosphosulfate + Reduced thioredoxin => AMP + 2 H+ + phosphate + Sulfite + Oxidized thioredoxin in the cytosol. AMP,sulfite:thioredoxin-disulfide oxidoreductase(adenosine-5-phosphosulfate-forming) (EC 1.8.4.10), encoded by AUL26_RS10945 and AUL26_RS10945.
- H+ + NADPH + Oxidized thioredoxin <=> NADP+ + Reduced thioredoxin in the cytosol. Thioredoxin reductase (EC 1.8.1.9), encoded by AUL26_RS02455.

Genes: AUL26_RS10945, AUL26_RS10940, AUL26_RS10935, AUL26_RS10955, AUL26_RS02455